Nucleotide Salvage Pathway in an organism or community that the file does not name
Subsystem of SRR9220520.asm1 (Gibbons-Lab/2021_microbiome_course_data), a genome-scale metabolic model of an organism or community that the file does not name. It holds 92 reactions and 43 genes.
The model file names no subsystems; reactions are grouped by the subsystem or pathway that their identifiers have in BiGG, VMH, KEGG or MetaCyc, so a group may be only a fragment of its pathway.

- 3 UMP + H2O -> Phosphate + Uridine in the periplasm. 3'-nucleotidase (UMP) (periplasm) (EC 3.1.3.6), encoded by k141_13_7.
- 3 CMP + H2O -> Cytidine + Phosphate in the periplasm. 3'-nucleotidase (CMP) (periplasm) (EC 3.1.3.6), encoded by k141_13_7.
- 3 AMP + H2O -> Adenosine + Phosphate in the periplasm. 3'-nucleotidase (AMP) (periplasm) (EC 3.1.3.6), encoded by k141_13_7.
- Guanosine 3 phosphate + H2O -> Guanosine + Phosphate in the periplasm. 3'-nucleotidase (GMP) (periplasm) (EC 3.1.3.6), encoded by k141_13_7.
- AMP + ATP <-> 2 ADP in the cytosol. Adenylate kinase (EC 2.7.4.3), encoded by k141_26_193.
- AMP + GTP <-> ADP + GDP in the cytosol. Adentylate kinase (GTP) (EC 2.7.4.10, 2.7.4.4), encoded by k141_14_82 or k141_26_193.
- ATP -> CAMP + Diphosphate in the cytosol. Adenylate cyclase (EC 4.6.1.1), encoded by k141_26_223.
- CAMP + H2O -> AMP + H+ in the cytosol. 3',5'-cyclic-nucleotide phosphodiesterase (EC 3.1.4.17, 3.1.4.53), encoded by k141_26_257.
- Adenosine + ATP -> ADP + AMP + H+ in the cytosol. Adenosine kinase (EC 2.7.1.20, 2.7.1.74), encoded by k141_26_193.
- 2 ATP + H+ -> P1,P4-Bis(5'-adenosyl) tetraphosphate + Diphosphate in the cytosol. Ap4A synthetase (EC 2.7.7), encoded by k141_26_231.
- P1,P4-Bis(5'-adenosyl) tetraphosphate + H2O -> 2 ADP + 2 H+ in the cytosol. Ap4A hydrolase (EC 3.6.1.41), no gene assigned.
- ATP + H2O + H+ -> ITP + Ammonium in the cytosol. ATP amine hydrolysis (spontaneous) (EC 3.5.4.17, 3.5.4.18), spontaneous (no gene).
- AMP + ITP <-> ADP + IDP in the cytosol. Adentylate kinase (ITP), encoded by k141_26_193.
- H2O + ITP -> H+ + IMP + Diphosphate in the cytosol. Nucleoside triphosphate pyrophosphorylase (itp) (EC 3.6.1.-, 3.6.1.8, 3.6.1.9), encoded by k141_14_391 or k141_26_72.
- Cytosine + H2O + H+ -> Ammonium + Uracil in the cytosol. Cytosine deaminase (EC 3.5.4.1), encoded by k141_14_119.
- 5,6-dihydrouracil + Nicotinamide adenine dinucleotide <-> H+ + Nicotinamide adenine dinucleotide - reduced + Uracil in the cytosol. Dihydrouracil dehydrogenase (NAD) (EC 1.3.1.1), encoded by k141_35_68.
- 5-Phospho-alpha-D-ribose 1-diphosphate + Uracil -> Diphosphate + UMP in the cytosol. Uracil phosphoribosyltransferase (EC 2.4.2.9), encoded by k141_7_41.
- H2O + UMP -> Phosphate + Uridine in the cytosol. 5'-nucleotidase (UMP) (EC 3.1.3.5), encoded by k141_14_88.
- ATP + UMP <-> ADP + UDP in the cytosol. UMP kinase (EC 2.7.4.14, 2.7.4.22, 2.7.4.4), encoded by k141_14_436 or k141_14_468 or (k141_14_436 and k141_14_468).
- ATP + CMP <-> ADP + CDP in the cytosol. Cytidylate kinase (CMP) (EC 2.7.4.14, 2.7.4.25), encoded by k141_14_436.
- ATP + CDP <-> ADP + CTP in the cytosol. Nucleoside-diphosphate kinase (ATP:CDP) (EC 2.7.4.6), encoded by k141_26_193.
- CTP + H2O -> CDP + H+ + Phosphate in the cytosol. Nucleoside-triphosphatase (CTP) (EC 3.6.1.15, 3.6.1.5), encoded by k141_26_73.
- CDP + H+ + Phosphoenolpyruvate -> CTP + Pyruvate in the cytosol. Pyruvate kinase(4) (EC 2.7.1.40), encoded by k141_14_238.
- CTP + H2O -> CMP + H+ + Diphosphate in the cytosol. Nucleoside triphosphate pyrophosphorylase (ctp) (EC 3.6.1.65, 3.6.1.8, 3.6.1.9), encoded by k141_14_391.
- CTP + Reduced thioredoxin -> DCTP + H2O + Oxidized thioredoxin in the cytosol. Ribonucleoside triphosphate reductase  CTP (EC 1.17.4.2), encoded by k141_15_17 or k141_6_41 or (k141_15_17 and k141_15_18).
- DCTP + H2O + H+ -> DUTP + Ammonium in the cytosol. DCTP deaminase (EC 3.5.4.13), encoded by k141_22_14.
- DUTP + H2O -> DUMP + H+ + Diphosphate in the cytosol. DUTP diphosphatase (EC 3.6.1.-, 3.6.1.23, 3.6.1.9), encoded by k141_14_391 or k141_26_72 or k141_8_118 or k141_8_37.
- DUMP + H2O -> Deoxyuridine + Phosphate in the cytosol. 5'-nucleotidase (dUMP) (EC 3.1.3.5, 3.1.3.89), encoded by k141_14_88.
- ATP + Deoxyuridine -> ADP + DUMP + H+ in the cytosol. Deoxyuridine kinase (ATP:Deoxyuridine) (EC 2.7.1.145, 2.7.1.21), no gene assigned.
- DUMP + 5,10-Methylenetetrahydrofolate -> 7,8-Dihydrofolate + DTMP in the cytosol. Thymidylate synthase (EC 2.1.1.45), encoded by k141_26_243.
- ATP + DTMP <-> ADP + DTDP in the cytosol. DTMP kinase (EC 2.7.4.12, 2.7.4.13, 2.7.4.9), encoded by k141_26_4.
- ATP + DTDP <-> ADP + DTTP in the cytosol. Nucleoside-diphosphate kinase (ATP:dTDP) (EC 2.7.4.6), encoded by k141_26_193.
- DTTP + H2O -> DTMP + H+ + Diphosphate in the cytosol. Nucleoside triphosphate pyrophosphorylase (dttp) (EC 3.6.1.19, 3.6.1.9), encoded by k141_14_391 or k141_8_118.
- DTMP + H2O -> Phosphate + Thymidine in the cytosol. 5'-nucleotidase (dTMP) (EC 3.1.3.35, 3.1.3.5, 3.1.3.89), encoded by k141_14_88.
- ATP + Thymidine -> ADP + DTMP + H+ in the cytosol. Thymidine kinase (ATP:thymidine) (EC 2.7.1.145, 2.7.1.21), encoded by k141_26_4.
- ATP + DUMP <-> ADP + DUDP in the cytosol. Uridylate kinase (dUMP) (EC 2.7.4.13, 2.7.4.4, 2.7.4.9), encoded by k141_14_436 or k141_14_468 or k141_26_4.
- ATP + DUDP <-> ADP + DUTP in the cytosol. Nucleoside-diphosphate kinase (ATP:dUDP) (EC 2.7.4.6), encoded by k141_26_193.
- ATP + DCDP <-> ADP + DCTP in the cytosol. Nucleoside-diphosphate kinase (ATP:dCDP) (EC 2.7.4.6), encoded by k141_26_193.
- DCTP + H2O -> DCMP + H+ + Diphosphate in the cytosol. Nucleoside triphosphate pyrophosphorylase (dctp) (EC 3.6.1.12, 3.6.1.65, 3.6.1.9), encoded by k141_14_391 or k141_8_118.
- ATP + DCMP <-> ADP + DCDP in the cytosol. Cytidylate kinase (dCMP) (EC 2.7.4.13, 2.7.4.14, 2.7.4.25), encoded by k141_14_436.
- CTP + Flavodoxin (reduced) - obsolete -> DCTP + Flavodoxin (oxidized) - obsolete + H2O in the cytosol. Ribonucleoside-triphosphate reductase (CTP) (flavodoxin), encoded by k141_15_17 or (k141_15_17 and k141_15_18).
- CDP + Reduced thioredoxin -> DCDP + H2O + Oxidized thioredoxin in the cytosol. Ribonucleoside-diphosphate reductase (CDP) (EC 1.17.4.1), encoded by k141_14_300 or k141_6_41 or (k141_14_300 and k141_14_302).
- CDP + Glutaredoxin (reduced) -> DCDP + Glutaredoxin (oxidized) + H2O in the cytosol. Ribonucleoside-diphosphate reductase (CDP) (glutaredoxin), encoded by k141_14_300 and k141_14_302.
- 2 GTP -> Cyclic diguanosine monophosphate + 2 Diphosphate in the cytosol. Diguanylate cyclase, encoded by k141_14_135 or k141_14_141 or k141_24_43 or k141_26_122 or k141_26_257.
- GTP + 2 H2O -> GMP + 2 H+ + 2 Phosphate in the cytosol. GTP diphosphohydrolase (EC 3.6.1.5), encoded by k141_8_36.
- ATP + GMP <-> ADP + GDP in the cytosol. Guanylate kinase (GMP:ATP) (EC 2.7.4.8), encoded by k141_14_82.
- GTP + H2O + H+ -> Ammonium + XTP in the cytosol. GTP amine hydrolysis (spontaneous), spontaneous (no gene).
- H2O + XTP -> H+ + Diphosphate + Xanthosine 5'-phosphate in the cytosol. Nucleoside triphosphate pyrophosphorylase (xtp) (EC 3.6.1.-, 3.6.1.66), encoded by k141_14_391 or k141_26_72.
- GTP -> 3',5'-Cyclic GMP + Diphosphate in the cytosol. Guanylate cyclase (EC 4.6.1.1, 4.6.1.2), encoded by k141_14_135 or k141_24_43 or k141_26_257.
- 3',5'-Cyclic GMP + H2O -> GMP + H+ in the cytosol. 3',5'-cyclic-nucleotide phosphodiesterase (EC 3.1.4.17, 3.1.4.35), encoded by k141_24_43 or k141_26_257.
- Guanine + H2O + H+ -> Ammonium + Xanthine in the cytosol. Guanine deaminase (EC 3.5.4.3), encoded by k141_22_11.
- 5-Phospho-alpha-D-ribose 1-diphosphate + Xanthine -> Diphosphate + Xanthosine 5'-phosphate in the cytosol. Xanthine phosphoribosyltransferase (EC 2.4.2.22, 2.4.2.8), encoded by k141_14_256 or k141_26_264.
- Guanine + 5-Phospho-alpha-D-ribose 1-diphosphate -> GMP + Diphosphate in the cytosol. Guanine phosphoribosyltransferase (EC 2.4.2.22, 2.4.2.7, 2.4.2.8), encoded by k141_14_444 or k141_26_264.
- H2O + Inosine -> Hypoxanthine + D-Ribose in the cytosol. Inosine hydrolase (EC 3.2.2.1, 3.2.2.2, 3.2.2.8), encoded by k141_14_59 or k141_18_28.
- Hypoxanthine + 5-Phospho-alpha-D-ribose 1-diphosphate -> IMP + Diphosphate in the cytosol. Hypoxanthine phosphoribosyltransferase (Hypoxanthine) (EC 2.4.2.8), encoded by k141_26_264.
- Inosine + Phosphate <-> Hypoxanthine + Alpha-D-Ribose 1-phosphate in the cytosol. Purine-nucleoside phosphorylase (Inosine) (EC 2.4.2.1, 2.4.2.15), no gene assigned.
- Deoxyinosine + Phosphate <-> 2-Deoxy-D-ribose 1-phosphate + Hypoxanthine in the cytosol. Purine-nucleoside phosphorylase (Deoxyinosine) (EC 2.4.2.1, 2.4.2.4), no gene assigned.
- Adenosine + Phosphate <-> Adenine + Alpha-D-Ribose 1-phosphate in the cytosol. Purine-nucleoside phosphorylase (Adenosine) (EC 2.4.2.1), encoded by k141_26_120.
- Adenine + 5-Phospho-alpha-D-ribose 1-diphosphate -> AMP + Diphosphate in the cytosol. Adenine phosphoribosyltransferase (EC 2.4.2.7, 2.4.2.8), encoded by k141_14_444 or k141_26_264.
- 5-Phosphoguanylyl(3->5)guanosine + H2O -> 2 GMP + H+ in the cytosol. Linear diguanylate phosphodiesterase, encoded by k141_24_43.
- ATP + GDP <-> ADP + GTP in the cytosol. Nucleoside-diphosphate kinase (ATP:GDP) (EC 2.7.4.6), encoded by k141_26_193.
- ATP + UDP <-> ADP + UTP in the cytosol. Nucleoside-diphosphate kinase (ATP:UDP) (EC 2.7.4.6), encoded by k141_26_193.
- H2O + UTP -> H+ + Diphosphate + UMP in the cytosol. Nucleoside triphosphate pyrophosphorylase (utp) (EC 3.6.1.8, 3.6.1.9), encoded by k141_14_391 or k141_26_72.
- Reduced thioredoxin + UTP -> DUTP + H2O + Oxidized thioredoxin in the cytosol. Ribonucleoside triphosphate reductase  UTP (EC 1.17.4.2), encoded by k141_15_17 or k141_6_41 or (k141_15_17 and k141_15_18).
- Flavodoxin (reduced) - obsolete + UTP -> DUTP + Flavodoxin (oxidized) - obsolete + H2O in the cytosol. Ribonucleoside-triphosphate reductase (UTP) (flavodoxin), encoded by k141_15_17 or (k141_15_17 and k141_15_18).
- ATP + H+ + Nicotinate D-ribonucleotide <-> Deamino-NAD+ + Diphosphate in the cytosol. Nicotinate-nucleotide adenylyltransferase (EC 2.7.7.1, 2.7.7.18), encoded by k141_14_476.
- H2O + UMP -> Phosphate + Uridine in the periplasm. 5'-nucleotidase (UMP) (EC 3.1.3.5), encoded by k141_13_7.
- GTP + H2O -> GDP + H+ + Phosphate in the cytosol. Nucleoside-triphosphatase (GTP) (EC 3.6.1.15, 3.6.1.5, 3.6.5.1, 3.6.5.2, 3.6.5.3, 3.6.5.4, 3.6.5.5, 3.6.5.6), encoded by k141_14_75 or k141_26_203 or k141_8_146 or (k141_14_75 and k141_14_76).
- GTP + H2O -> GMP + H+ + Diphosphate in the cytosol. Nucleoside triphosphate pyrophosphorylase (gtp) (EC 3.6.1.-, 3.6.1.8, 3.6.1.9), encoded by k141_14_300 or k141_14_391 or k141_26_72.
- ATP + H2O -> AMP + H+ + Diphosphate in the cytosol. Nucleoside triphosphate pyrophosphorylase (atp) (EC 3.6.1.8, 3.6.1.9), encoded by k141_14_391.
- H+ + Phosphoenolpyruvate + UDP -> Pyruvate + UTP in the cytosol. Pyruvate kinase(2) (EC 2.7.1.40), encoded by k141_14_238.
- GDP + H+ + Phosphoenolpyruvate -> GTP + Pyruvate in the cytosol. Pyruvate kinase(3) (EC 2.7.1.40), encoded by k141_14_238.
- ADP + Reduced thioredoxin -> DADP + H2O + Oxidized thioredoxin in the cytosol. Ribonucleoside-diphosphate reductase (ADP) (EC 1.17.4.1), encoded by k141_14_300 or k141_6_41 or (k141_14_300 and k141_14_302).
- ATP + DAMP <-> ADP + DADP in the cytosol. Deoxyadenylate kinase (EC 2.7.4.11, 2.7.4.13, 2.7.4.3), encoded by k141_26_193.
- ATP + DADP <-> ADP + DATP in the cytosol. Nucleoside-diphosphate kinase (ATP:dADP) (EC 2.7.4.6), encoded by k141_26_193.
- DATP + H2O + H+ -> DITP(4-) + Ammonium in the cytosol. DATP amine hydrolysis (spontaneous), spontaneous (no gene).
- DITP(4-) + H2O -> DIMP C10H12N4O7P + H+ + Diphosphate in the cytosol. Nucleoside triphosphate pyrophosphorylase (ditp) (EC 3.6.1.-, 3.6.1.66), encoded by k141_14_391 or k141_26_72.
- DIMP C10H12N4O7P + H2O -> Deoxyinosine + Phosphate in the cytosol. 5'-nucleotidase (dIMP), no gene assigned.
- DATP + H2O -> DAMP + H+ + Diphosphate in the cytosol. Nucleoside triphosphate pyrophosphorylase (datp) (EC 3.6.1.19, 3.6.1.9), encoded by k141_14_391.
- ADP + Glutaredoxin (reduced) -> DADP + Glutaredoxin (oxidized) + H2O in the cytosol. Ribonucleoside-diphosphate reductase (ADP) (glutaredoxin), encoded by k141_14_300 and k141_14_302.
- GDP + Reduced thioredoxin -> DGDP + H2O + Oxidized thioredoxin in the cytosol. Ribonucleoside-diphosphate reductase (GDP) (EC 1.17.4.1), encoded by k141_14_300 or k141_6_41 or (k141_14_300 and k141_14_302).
- ATP + DGMP <-> ADP + DGDP in the cytosol. Deoxyguanylate kinase (dGMP:ATP) (EC 2.7.4.12, 2.7.4.13, 2.7.4.8), encoded by k141_14_82.
- ATP + DGDP <-> ADP + DGTP in the cytosol. Nucleoside-diphosphate kinase (ATP:dGDP) (EC 2.7.4.6), encoded by k141_26_193.
- DGTP + H2O -> DGMP + H+ + Diphosphate in the cytosol. Nucleoside triphosphate pyrophosphorylase (dgtp) (EC 3.6.1.-, 3.6.1.19, 3.6.1.9), encoded by k141_14_391 or k141_26_72.
- GDP + Glutaredoxin (reduced) -> DGDP + Glutaredoxin (oxidized) + H2O in the cytosol. Ribonucleoside-diphosphate reductase (GDP) (glutaredoxin), encoded by k141_14_300 and k141_14_302.
- Reduced thioredoxin + UDP -> DUDP + H2O + Oxidized thioredoxin in the cytosol. Ribonucleoside-diphosphate reductase (UDP) (EC 1.17.4.1), encoded by k141_14_300 or k141_14_391 or k141_6_41 or (k141_14_300 and k141_14_302).
- Glutaredoxin (reduced) + UDP -> DUDP + Glutaredoxin (oxidized) + H2O in the cytosol. Ribonucleoside-diphosphate reductase (UDP) (glutaredoxin), encoded by k141_14_300 and k141_14_302.
- ATP + Reduced thioredoxin -> DATP + H2O + Oxidized thioredoxin in the cytosol. Ribonucleoside triphosphate reductase  ATP (EC 1.17.4.2), encoded by k141_15_17 or k141_6_41 or (k141_15_17 and k141_15_18).
- ATP + Flavodoxin (reduced) - obsolete -> DATP + Flavodoxin (oxidized) - obsolete + H2O in the cytosol. Ribonucleoside-triphosphate reductase (ATP) (flavodoxin), encoded by k141_15_17 or (k141_15_17 and k141_15_18).
- GTP + Reduced thioredoxin -> DGTP + H2O + Oxidized thioredoxin in the cytosol. Ribonucleoside triphosphate reductase  GTP (EC 1.17.4.2), encoded by k141_15_17 or k141_6_41 or (k141_15_17 and k141_15_18).
- Flavodoxin (reduced) - obsolete + GTP -> DGTP + Flavodoxin (oxidized) - obsolete + H2O in the cytosol. Ribonucleoside-triphosphate reductase (GTP) (flavodoxin), encoded by k141_15_17 or (k141_15_17 and k141_15_18).
- H2O + Xanthosine -> D-Ribose + Xanthine in the cytosol. Xanthosine hydrolase (EC 3.2.2.1), encoded by k141_14_59.

Genes: k141_13_7, k141_26_193, k141_14_82, k141_26_223, k141_14_444, k141_26_264, k141_26_231, k141_14_119, k141_14_436, k141_22_14, k141_14_135, k141_14_141, k141_24_43, k141_26_122, k141_26_257, k141_26_4, k141_35_68, k141_14_391, k141_26_72, k141_8_118, k141_8_37, k141_8_36, k141_22_11, k141_14_59, k141_18_28, k141_14_476, k141_14_88, k141_14_75, k141_26_203, k141_8_146, k141_14_76, k141_26_73, k141_14_300, k141_26_120, k141_14_238, k141_6_41, k141_14_302, k141_15_17, k141_15_18, k141_26_243, k141_14_468, k141_7_41, k141_14_256